iEG158_mpn (mcpalumbo/fasttarget): genome-scale metabolic model of Mycoplasmoides pneumoniae M129
File iEG158_mpn.xml in the GitHub repository mcpalumbo/fasttarget.
Genome-scale constraint-based model of Mycoplasma pneumoniae strain M129 metabolism and membrane formation, including detailed lipid pathways.

The model has 489 reactions, 442 metabolites and 156 genes. Metabolites by compartment: cytosol 347, extra_organism 95.
The model file names no subsystems; reactions are grouped by the subsystem or pathway that their identifiers have in BiGG, VMH, KEGG or MetaCyc, so a group may be only a fragment of its pathway.

Subsystems (reactions, genes):
- Reactions with no subsystem: 126, 48
- Exchange and demand reactions: 93, 0
- Transport: 80, 33
- Nucleotide Salvage Pathway: 39, 17
- Transport, extracellular: 26, 6
- tRNA charging: 19, 20
- Alternate Carbon Metabolism: 12, 11
- Glycerophospholipid metabolism: 12, 6
- Cofactor and Prosthetic Group Biosynthesis: 12, 7
- Glycolysis / Gluconeogenesis: 9, 8
- Fatty acid biosynthesis: 6, 1
- ATP-driven transport: 5, 0
- Folate Metabolism: 4, 2
- Oxidative Phosphorylation: 3, 3
- Pentose phosphate pathway: 3, 2
- Pyruvate metabolism: 3, 3
- Purine metabolism: 3, 2
- Fructose and mannose metabolism: 3, 2
- Galactolipids metabolism: 3, 1
- Nucleotides: 2, 2
- Methionine Metabolism: 2, 1
- Glutamate metabolism: 2, 3
- Glycine and Serine Metabolism: 1, 1
- ARG transport: 1, 0
- Methane metabolism: 1, 0
- Folate biosynthesis: 1, 2
- Arginine and proline metabolism: 1, 1
- One carbon pool by folate: 1, 2
- Cell Envelope Biosynthesis: 1, 1
- TCA cycle: 1, 1
- Cysteine Metabolism: 1, 0
- Vitamins & Cofactor Biosynthesis: 1, 1
- Transport, Peroxisomal: 1, 0
- Pantothenate and CoA biosynthesis: 1, 0
- tRNA Metabolism: 1, 1
- Anaplerotic Reactions: 1, 1
- Amino acids and related molecules: 1, 0
- Butanoate metabolism: 1, 0
- Transport, mitochondria: 1, 0
- Other: 1, 0
- Transport, Outer Membrane Porin: 1, 0
- Glycine, serine and threonine metabolism: 1, 0
- Pyrimidine metabolism: 1, 1
- Transport, Mitochondrial: 1, 0

Biomass reaction biomass production (Mpn): 5.70175 ((3) galactosyl)-((3) glucosyl)-β-diacylglycerol(n-C16:0) [cytosol] + 0.12248 ((3) galactosyl)-((3) glucosyl)-β-diacylglycerol(n-C16:1) [cytosol] + 0.236267 ((3) galactosyl)-((3) glucosyl)-β-diacylglycerol(n-C18:0) [cytosol] + 3.94711 ((3) galactosyl)-((3) glucosyl)-β-diacylglycerol(n-C18:1) [cytosol] + 2.0178 ((3) galactosyl)-((3) glucosyl)-β-diacylglycerol(n-C18:2) [cytosol] + 0.0833 5-Formyltetrahydrofolate [cytosol] + 0.0025 Acyl carrier protein [cytosol] + 13.374 Protein (Mpn) [cytosol] + 1.679 RNA [cytosol] + 1.651 Adenosine [cytosol] + 8.187 L-Alanine [cytosol] + 0.083 S-Adenosyl-L-methionine [cytosol] + 3.261 L-Arginine [cytosol] + 0.045 L-Asparagine [cytosol] + 7.765 L-Aspartate [cytosol] + 0.083 CDPcholine C14H25N4O11P2 [cytosol] + 88.6677 Cholesterol [extra_organism] + 0.083 Coenzyme A [cytosol] + 0.056 L-Cysteine [cytosol] + 0.419 Cytidine [cytosol] + 1.401 DNA [cytosol] + 0.083 Flavin adenine dinucleotide oxidized [cytosol] + 139.8 D-Glucose 6-phosphate [cytosol] + 0.245 L-Glutamine [cytosol] + 15.543 L-Glutamate [cytosol] + 7.683 Glycine [cytosol] + 1.381 Guanosine [cytosol] + 2.018 L-Histidine [cytosol] + 1.548 L-Isoleucine [cytosol] + 17.761 L-Leucine [cytosol] + 1.451 L-Lysine [cytosol] + 1.142 L-Methionine [cytosol] + 0.0833 Nicotinamide adenine dinucleotide phosphate [cytosol] + 0.0833 Nicotinamide adenine dinucleotide phosphate - reduced [cytosol] + 6.34287 Phosphatidylcholine(16:0/16:0) [cytosol] + 0.249845 Phosphatidylcholine(16:1(9Z)/16:1(9Z)) [cytosol] + 4.73827 Phosphatidylcholine(18:0/18:0) [cytosol] + 0.976899 Phosphatidylcholine(18:1(9Z)/18:1(9Z)) [cytosol] + 0.319116 Phosphatidylcholine(18:2(9Z,12Z)/18:2(9Z,12Z)) [cytosol] + 30.5697 Phosphatidylglycerol (dihexadecanoyl, n-C16:0) [cytosol] + 0.658709 Phosphatidylglycerol(16:1(9Z)/16:1(3E)) [cytosol] + 1.21583 Phosphatidylglycerol (dioctadecanoyl, n-C18:0) [cytosol] + 20.3684 Phosphatidylglycerol (dioctadec-11-enoyl, n-C18:1) [cytosol] + 10.4422 phosphatidylglycerol (n-C18:2) [cytosol] + 4.268 L-Phenylalanine [cytosol] + 34.614 Phosphate [cytosol] + 5.6975 L-Proline [cytosol] + 0.0833 Pyridoxal 5'-phosphate [cytosol] + 2.668 L-Serine [cytosol] + 3.27718 Sphingomyelin C16:0 [cytosol] + 1.64797 Sphingomyelin C16:1 [cytosol] + 19.5243 Sphingomyelin C18:0 [cytosol] + 1.49408 Sphingomyelin C18:1 [cytosol] + 1.48637 Sphingomyelin C18:2 [cytosol] + 1.38621 Sphingomyelin C20:0 [cytosol] + 1.2012 Sphingomyelin C20:4 [cytosol] + 0.0833 Thiamin diphosphate [cytosol] + 2.074 L-Threonine [cytosol] + 1.035 Thymidine [cytosol] + 1.553 L-Tryptophan [cytosol] + 1.138 L-Tyrosine [cytosol] + 2.327 L-Valine [cytosol] => 1000 Biomass [cytosol]